bin_197 (David-Lee86/min-com-choc): pentose phosphate pathway (oxidative branch) I
Organism: an organism or community that the file does not name
3 reactions and 3 genes.

- D-glucopyranose 6-phosphate + NADP+ => 6-phospho D-glucono-1,5-lactone + NADPH + H+ in the cytosol. D-Glucose-6-phosphate:NADP+ 1-oxoreductase, encoded by bin_197_contig7_143179_144663_+.
- 6-phospho D-glucono-1,5-lactone + H2O => H+ + D-gluconate 6-phosphate in the cytosol. 6-Phospho-D-glucono-1,5-lactone lactonohydrolase, encoded by bin_197_contig1_32044_33186_-.
- D-gluconate 6-phosphate + NADP+ => D-ribulose 5-phosphate + CO2 + NADPH in the cytosol. 6-Phospho-D-gluconate:NADP+ 2-oxidoreductase (decarboxylating), encoded by bin_197_contig3_44044_45480_+.

Genes: bin_197_contig1_32044_33186_-, bin_197_contig3_44044_45480_+, bin_197_contig7_143179_144663_+